EMBL GEMs Microbacterium oleivorans NBRC 103075: Cell Envelope Biosynthesis
Organism: Microbacterium oleivorans NBRC 103075
95 reactions and 30 genes.
The model file names no subsystems; reactions are grouped by the subsystem or pathway that their identifiers have in BiGG, VMH, KEGG or MetaCyc, so a group may be only a fragment of its pathway.

reaction | equation | compartment | EC | gene rule | PMID
3OAR40: 3-oxoacyl-[acyl-carrier-protein] reductase (n-C4:0) | Acetoacetyl-ACP + H+ + NADPH <-> (3R)-3-Hydroxyacyl-[acyl-carrier protein] + NADP+ | cytosol | 1.1.1.100 | WP_036312445.1 or WP_060915407.1 or WP_060915419.1 or WP_060915807.1 or WP_060916360.1 | -
3HAD40: 3-hydroxyacyl-[acyl-carrier-protein] dehydratase (n-C4:0) | (3R)-3-Hydroxyacyl-[acyl-carrier protein] -> But-2-enoyl-[acyl-carrier protein] + H2O | cytosol | 4.2.1.58 | - | -
EAR40x: Enoyl-[acyl-carrier-protein] reductase (NADH) (n-C4:0) | But-2-enoyl-[acyl-carrier protein] + H+ + NADH -> Butyryl-ACP (n-C4:0ACP) + NAD+ | cytosol | 2.3.1.- | WP_036310026.1 | -
3OAS60: 3-oxoacyl-[acyl-carrier-protein] synthase (n-C6:0) | Butyryl-ACP (n-C4:0ACP) + H+ + Malonyl-[acyl-carrier protein] -> 3-Oxohexanoyl-[acyl-carrier protein] + Acyl carrier protein + CO2 | cytosol | 2.3.1.86 | WP_060915278.1 | -
3OAR60: 3-oxoacyl-[acyl-carrier-protein] reductase (n-C6:0) | 3-Oxohexanoyl-[acyl-carrier protein] + H+ + NADPH <-> (R)-3-Hydroxyhexanoyl-[acyl-carrier protein] + NADP+ | cytosol | 2.3.1.86 | WP_036312445.1 or WP_060915407.1 or WP_060915419.1 or WP_060915807.1 or WP_060916360.1 | -
3HAD60: 3-hydroxyacyl-[acyl-carrier-protein] dehydratase (n-C6:0) | (R)-3-Hydroxyhexanoyl-[acyl-carrier protein] -> H2O + Trans-Hex-2-enoyl-[acyl-carrier protein] | cytosol | 4.2.1.59 | - | -
EAR60x: Enoyl-[acyl-carrier-protein] reductase (NADH) (n-C6:0) | H+ + NADH + Trans-Hex-2-enoyl-[acyl-carrier protein] -> Hexanoyl-ACP (n-C6:0ACP) + NAD+ | cytosol | 2.3.1.- | WP_036310026.1 | -
3OAS80: 3-oxoacyl-[acyl-carrier-protein] synthase (n-C8:0) | H+ + Hexanoyl-ACP (n-C6:0ACP) + Malonyl-[acyl-carrier protein] -> 3-Oxooctanoyl-[acyl-carrier protein] + Acyl carrier protein + CO2 | cytosol | 2.3.1.86 | WP_060915278.1 | -
3OAR80: 3-oxoacyl-[acyl-carrier-protein] reductase (n-C8:0) | 3-Oxooctanoyl-[acyl-carrier protein] + H+ + NADPH <-> (R)-3-Hydroxyoctanoyl-[acyl-carrier protein] + NADP+ | cytosol | 2.3.1.86 | WP_036312445.1 or WP_060915407.1 or WP_060915419.1 or WP_060915807.1 or WP_060916360.1 | -
AACPS1: Acyl-[acyl-carrier-protein] synthetase (n-C14:0) | Acyl carrier protein + ATP + Tetradecanoate (n-C14:0) -> AMP + Myristoyl-ACP (n-C14:0ACP) + Diphosphate | cytosol | 6.2.1.20 | WP_060915083.1 | -
3OAS160: 3-oxoacyl-[acyl-carrier-protein] synthase (n-C16:0) | H+ + Malonyl-[acyl-carrier protein] + Myristoyl-ACP (n-C14:0ACP) -> 3-Oxohexadecanoyl-[acyl-carrier protein] + Acyl carrier protein + CO2 | cytosol | 2.3.1.86 | WP_060915278.1 | -
3OAR160: 3-oxoacyl-[acyl-carrier-protein] reductase (n-C16:0) | 3-Oxohexadecanoyl-[acyl-carrier protein] + H+ + NADPH <-> R-3-hydroxypalmitoyl-[acyl-carrier protein] + NADP+ | cytosol | 2.3.1.86 | WP_036312445.1 or WP_060915407.1 or WP_060915419.1 or WP_060915807.1 or WP_060916360.1 | -
3HAD160: 3-hydroxyacyl-[acyl-carrier-protein] dehydratase (n-C16:0) | R-3-hydroxypalmitoyl-[acyl-carrier protein] -> H2O + Trans-Hexadec-2-enoyl-[acyl-carrier protein] | cytosol | 4.2.1.59 | - | -
EAR160x: Enoyl-[acyl-carrier-protein] reductase (NADH) (n-C16:0) | H+ + NADH + Trans-Hexadec-2-enoyl-[acyl-carrier protein] -> NAD+ + Palmitoyl-ACP (n-C16:0ACP) | cytosol | 1.3.1.9 | WP_036310026.1 | -
3OAS180: 3-oxoacyl-[acyl-carrier-protein] synthase (n-C18:0) | H+ + Malonyl-[acyl-carrier protein] + Palmitoyl-ACP (n-C16:0ACP) -> 3-Oxooctadecanoyl-[acyl-carrier protein] + Acyl carrier protein + CO2 | cytosol | 2.3.1.41 | WP_060915278.1 | -
3OAR180: 3-oxoacyl-[acyl-carrier-protein] reductase (n-C18:0) | 3-Oxooctadecanoyl-[acyl-carrier protein] + H+ + NADPH <-> (R)-3-Hydroxyoctadecanoyl-[acyl-carrier protein] + NADP+ | cytosol | 1.1.1.100 | WP_036312445.1 or WP_060915407.1 or WP_060915419.1 or WP_060915807.1 or WP_060916360.1 | -
3HAD180: 3-hydroxyacyl-[acyl-carrier-protein] dehydratase (n-C18:0) | (R)-3-Hydroxyoctadecanoyl-[acyl-carrier protein] -> H2O + Trans-octadec-2-enoyl-[acyl-carrier protein] | cytosol | 4.2.1.61 | - | -
EAR180x: Enoyl-[acyl-carrier-protein] reductase (NADH) (n-C18:0) | H+ + NADH + Trans-octadec-2-enoyl-[acyl-carrier protein] -> NAD+ + Octadecanoyl-ACP (n-C18:0ACP) | cytosol | 1.3.1.9 | WP_036310026.1 | -
AACPS2: Acyl-[acyl-carrier-protein] synthetase  (n-C14:1) | Acyl carrier protein + ATP + Tetradecenoate (n-C14:1) -> AMP + Diphosphate + Cis-tetradec-7-enoyl-[acyl-carrier protein] (n-C14:1) | cytosol | 6.2.1.20 | WP_060915083.1 | -
3OAS161: 3-oxoacyl-[acyl-carrier-protein] synthase (n-C16:1) | H+ + Malonyl-[acyl-carrier protein] + Cis-tetradec-7-enoyl-[acyl-carrier protein] (n-C14:1) -> 3-oxo-cis-palm-9-eoyl-[acyl-carrier protein] + Acyl carrier protein + CO2 | cytosol | 2.3.1.41 | WP_060915278.1 | -
3OAR161: 3-oxoacyl-[acyl-carrier-protein] reductase (n-C16:1) | 3-oxo-cis-palm-9-eoyl-[acyl-carrier protein] + H+ + NADPH -> (R)-3-hydroxy-cis-palm-9-eoyl-[acyl-carrier protein] + NADP+ | cytosol | 1.1.1.100 | WP_036312445.1 or WP_060915407.1 or WP_060915419.1 or WP_060915807.1 or WP_060916360.1 | -
3HAD161: 3-hydroxyacyl-[acyl-carrier-protein] dehydratase (n-C16:1) | (R)-3-hydroxy-cis-palm-9-eoyl-[acyl-carrier protein] -> H2O + Trans-3-cis-9-palmitoleoyl-[acyl-carrier protein] | cytosol | 4.2.1.61 | - | -
EAR161x: Enoyl-[acyl-carrier-protein] reductase (NADH) (n-C16:1) | H+ + NADH + Trans-3-cis-9-palmitoleoyl-[acyl-carrier protein] -> Cis-hexadec-9-enoyl-[acyl-carrier protein] (n-C16:1) + NAD+ | cytosol | 1.3.1.9 | WP_036310026.1 | -
3OAS181: 3-oxoacyl-[acyl-carrier-protein] synthase (n-C18:1) | H+ + Cis-hexadec-9-enoyl-[acyl-carrier protein] (n-C16:1) + Malonyl-[acyl-carrier protein] -> 3-oxo-cis-vacc-11-enoyl-[acyl-carrier protein] + Acyl carrier protein + CO2 | cytosol | 2.3.1.179 | WP_060915278.1 | -
3OAR181: 3-oxoacyl-[acyl-carrier-protein] reductase (n-C18:1) | 3-oxo-cis-vacc-11-enoyl-[acyl-carrier protein] + H+ + NADPH -> (R)-3-hydroxy-cis-vacc-11-enoyl-[acyl-carrier protein] + NADP+ | cytosol | 1.1.1.100 | WP_036312445.1 or WP_060915407.1 or WP_060915419.1 or WP_060915807.1 or WP_060916360.1 | -
3HAD181: 3-hydroxyacyl-[acyl-carrier-protein] dehydratase (n-C18:1) | (R)-3-hydroxy-cis-vacc-11-enoyl-[acyl-carrier protein] -> H2O + Trans-3-cis-11-vacceoyl-[acyl-carrier protein] | cytosol | 4.2.1.61 | - | -
EAR181x: Enoyl-[acyl-carrier-protein] reductase (NADH) (n-C18:1) | H+ + NADH + Trans-3-cis-11-vacceoyl-[acyl-carrier protein] -> NAD+ + Cis-octadec-11-enoyl-[acyl-carrier protein] (n-C18:1) | cytosol | 1.3.1.9 | WP_036310026.1 | -
AACPS3: Acyl-[acyl-carrier-protein] synthetase  (n-C16:0) | Acyl carrier protein + ATP + Hexadecanoate (n-C16:0) -> AMP + Palmitoyl-ACP (n-C16:0ACP) + Diphosphate | cytosol | 6.2.1.20 | WP_060915083.1 | -
AACPS4: Acyl-[acyl-carrier-protein] synthetase  (n-C16:1) | Acyl carrier protein + ATP + Hexadecenoate (n-C16:1) -> AMP + Cis-hexadec-9-enoyl-[acyl-carrier protein] (n-C16:1) + Diphosphate | cytosol | - | WP_060915083.1 | -
AACPS5: Acyl-[acyl-carrier-protein] synthetase  (n-C18:1) | Acyl carrier protein + ATP + Octadecenoate (n-C18:1) -> AMP + Cis-octadec-11-enoyl-[acyl-carrier protein] (n-C18:1) + Diphosphate | cytosol | - | WP_060915083.1 | -
AACPS6: Acyl-[acyl-carrier-protein] synthetase  (n-C18:0) | Acyl carrier protein + ATP + Octadecanoate (n-C18:0) -> AMP + Octadecanoyl-ACP (n-C18:0ACP) + Diphosphate | cytosol | 6.2.1.20 | WP_060915083.1 | -
AACPS7: Acyl-[acyl-carrier-protein] synthetase  (n-C12:0) | Acyl carrier protein + ATP + Dodecanoate (n-C12:0) -> AMP + Dodecanoyl-ACP (n-C12:0ACP) + Diphosphate | cytosol | 6.2.1. | WP_060915083.1 | -
3OAS140: 3-oxoacyl-[acyl-carrier-protein] synthase (n-C14:0) | Dodecanoyl-ACP (n-C12:0ACP) + H+ + Malonyl-[acyl-carrier protein] -> 3-Oxotetradecanoyl-[acyl-carrier protein] + Acyl carrier protein + CO2 | cytosol | 2.3.1.86 | WP_060915278.1 | -
3OAR140: 3-oxoacyl-[acyl-carrier-protein] reductase (n-C14:0) | 3-Oxotetradecanoyl-[acyl-carrier protein] + H+ + NADPH <-> (R)-3-Hydroxytetradecanoyl-[acyl-carrier protein] + NADP+ | cytosol | 2.3.1.86 | WP_036312445.1 or WP_060915407.1 or WP_060915419.1 or WP_060915807.1 or WP_060916360.1 | -
3HAD140: 3-hydroxyacyl-[acyl-carrier-protein] dehydratase (n-C14:0) | (R)-3-Hydroxytetradecanoyl-[acyl-carrier protein] -> H2O + Trans-Tetradec-2-enoyl-[acyl-carrier protein] | cytosol | 4.2.1.59 | - | -
EAR140x: Enoyl-[acyl-carrier-protein] reductase (NADH) (n-C14:0) | H+ + NADH + Trans-Tetradec-2-enoyl-[acyl-carrier protein] -> Myristoyl-ACP (n-C14:0ACP) + NAD+ | cytosol | 2.3.1.- | WP_036310026.1 | -
AACPS8: Acyl-[acyl-carrier-protein] synthetase  (n-C10:0) | Acyl carrier protein + ATP + Decanoate (n-C10:0) -> AMP + Decanoyl-ACP (n-C10:0ACP) + Diphosphate | cytosol | 6.2.1.20 | WP_060915083.1 | -
3OAS120: 3-oxoacyl-[acyl-carrier-protein] synthase (n-C12:0) | Decanoyl-ACP (n-C10:0ACP) + H+ + Malonyl-[acyl-carrier protein] -> 3-Oxododecanoyl-[acyl-carrier protein] + Acyl carrier protein + CO2 | cytosol | 2.3.1.86 | WP_060915278.1 | -
3OAR120: 3-oxoacyl-[acyl-carrier-protein] reductase (n-C12:0) | 3-Oxododecanoyl-[acyl-carrier protein] + H+ + NADPH <-> (R)-3-Hydroxydodecanoyl-[acyl-carrier protein] + NADP+ | cytosol | 2.3.1.86 | WP_036312445.1 or WP_060915407.1 or WP_060915419.1 or WP_060915807.1 or WP_060916360.1 | -
3HAD120: 3-hydroxyacyl-[acyl-carrier-protein] dehydratase (n-C12:0) | (R)-3-Hydroxydodecanoyl-[acyl-carrier protein] -> H2O + Trans-Dodec-2-enoyl-[acyl-carrier protein] | cytosol | 4.2.1.59 | - | -
EAR120x: Enoyl-[acyl-carrier-protein] reductase (NADH) (n-C12:0) | H+ + NADH + Trans-Dodec-2-enoyl-[acyl-carrier protein] -> Dodecanoyl-ACP (n-C12:0ACP) + NAD+ | cytosol | 2.3.1.- | WP_036310026.1 | -
AACPS9: Acyl-[acyl-carrier-protein] synthetase  (n-C8:0) | Acyl carrier protein + ATP + Octanoate (n-C8:0) -> AMP + Octanoyl-ACP (n-C8:0ACP) + Diphosphate | cytosol | 6.2.1. | WP_060915083.1 | -
3OAS100: 3-oxoacyl-[acyl-carrier-protein] synthase (n-C10:0) | H+ + Malonyl-[acyl-carrier protein] + Octanoyl-ACP (n-C8:0ACP) -> 3-Oxodecanoyl-[acyl-carrier protein] + Acyl carrier protein + CO2 | cytosol | 2.3.1.86 | WP_060915278.1 | -
3OAR100: 3-oxoacyl-[acyl-carrier-protein] reductase (n-C10:0) | 3-Oxodecanoyl-[acyl-carrier protein] + H+ + NADPH <-> (R)-3-Hydroxydecanoyl-[acyl-carrier protein] + NADP+ | cytosol | 2.3.1.86 | WP_036312445.1 or WP_060915407.1 or WP_060915419.1 or WP_060915807.1 or WP_060916360.1 | -
3HAD100: 3-hydroxyacyl-[acyl-carrier-protein] dehydratase (n-C10:0) | (R)-3-Hydroxydecanoyl-[acyl-carrier protein] -> H2O + Trans-Dec-2-enoyl-[acyl-carrier protein] | cytosol | 4.2.1.59 | - | -
EAR100x: Enoyl-[acyl-carrier-protein] reductase (NADH) (n-C10:0) | H+ + NADH + Trans-Dec-2-enoyl-[acyl-carrier protein] -> Decanoyl-ACP (n-C10:0ACP) + NAD+ | cytosol | 2.3.1.- | WP_036310026.1 | -
T2DECAI: Trans-2-decenoyl-ACP isomerase | Trans-Dec-2-enoyl-[acyl-carrier protein] <-> Cis-dec-3-enoyl-[acyl-carrier protein] (n-C10:1) | cytosol | - | - | -
3OAS121: 3-oxoacyl-[acyl-carrier-protein] synthase (n-C12:1) | Cis-dec-3-enoyl-[acyl-carrier protein] (n-C10:1) + H+ + Malonyl-[acyl-carrier protein] -> 3-oxo-cis-dodec-5-enoyl-[acyl-carrier protein] + Acyl carrier protein + CO2 | cytosol | 2.3.1.41 | WP_060915278.1 | -
3OAR121: 3-oxoacyl-[acyl-carrier-protein] reductase (n-C12:1) | 3-oxo-cis-dodec-5-enoyl-[acyl-carrier protein] + H+ + NADPH -> (R)-3-hydroxy-cis-dodec-5-enoyl-[acyl-carrier protein] + NADP+ | cytosol | 1.1.1.100 | WP_036312445.1 or WP_060915407.1 or WP_060915419.1 or WP_060915807.1 or WP_060916360.1 | -
3HAD121: 3-hydroxyacyl-[acyl-carrier-protein] dehydratase (n-C12:1) | (R)-3-hydroxy-cis-dodec-5-enoyl-[acyl-carrier protein] -> H2O + Trans-3-cis-5-dodecenoyl-[acyl-carrier protein] | cytosol | 4.2.1.61 | - | -
EAR121x: Enoyl-[acyl-carrier-protein] reductase (NADH) (n-C12:1) | H+ + NADH + Trans-3-cis-5-dodecenoyl-[acyl-carrier protein] -> Cis-dodec-5-enoyl-[acyl-carrier protein] (n-C12:1) + NAD+ | cytosol | 1.3.1.9 | WP_036310026.1 | -
3OAS141: 3-oxoacyl-[acyl-carrier-protein] synthase (n-C14:1) | Cis-dodec-5-enoyl-[acyl-carrier protein] (n-C12:1) + H+ + Malonyl-[acyl-carrier protein] -> 3-oxo-cis-myristol-7-eoyl-[acyl-carrier protein] + Acyl carrier protein + CO2 | cytosol | 2.3.1.41 | WP_060915278.1 | -
3OAR141: 3-oxoacyl-[acyl-carrier-protein] reductase (n-C14:1) | 3-oxo-cis-myristol-7-eoyl-[acyl-carrier protein] + H+ + NADPH -> (R)-3-hydroxy-cis-myristol-7-eoyl-[acyl-carrier protein] + NADP+ | cytosol | 1.1.1.100 | WP_036312445.1 or WP_060915407.1 or WP_060915419.1 or WP_060915807.1 or WP_060916360.1 | -
3HAD141: 3-hydroxyacyl-[acyl-carrier-protein] dehydratase (n-C14:1) | (R)-3-hydroxy-cis-myristol-7-eoyl-[acyl-carrier protein] -> H2O + Trans-3-cis-7-myristoleoyl-[acyl-carrier protein] | cytosol | 4.2.1.61 | - | -
EAR141x: Enoyl-[acyl-carrier-protein] reductase (NADH) (n-C14:1) | H+ + NADH + Trans-3-cis-7-myristoleoyl-[acyl-carrier protein] -> NAD+ + Cis-tetradec-7-enoyl-[acyl-carrier protein] (n-C14:1) | cytosol | 1.3.1.9 | WP_036310026.1 | -
ALAALAr: D-alanine-D-alanine ligase (reversible) | 2 D-Alanine + ATP <-> ADP + D-Alanyl-D-alanine + H+ + Phosphate | cytosol | 6.3.2.4 | WP_081416921.1 | -
UGMDDS: UDP-N-acetylmuramoyl-L-alanyl-D-glutamyl-meso-2,6-diaminopimeloyl-D-alanyl-D-alanine synthetase | D-Alanyl-D-alanine + ATP + UDP-N-acetylmuramoyl-L-alanyl-D-gamma-glutamyl-meso-2,6-diaminopimelate -> ADP + H+ + Phosphate + UDP-N-acetylmuramoyl-L-alanyl-D-glutamyl-meso-2,6-diaminopimeloyl-D-alanyl-D-alanine | cytosol | 6.3.2.10 | WP_060916071.1 | -
PAPPT3: Phospho-N-acetylmuramoyl-pentapeptide-transferase (meso-2,6-diaminopimelate) | Undecaprenyl phosphate + UDP-N-acetylmuramoyl-L-alanyl-D-glutamyl-meso-2,6-diaminopimeloyl-D-alanyl-D-alanine -> Undecaprenyl-diphospho-N-acetylmuramoyl-L-alanyl-D-glutamyl-meso-2,6-diaminopimeloyl-D-alanyl-D-alanine + UMP | cytosol | 2.7.8.13 | mraY | -
UAGPT3: UDP-N-acetylglucosamine-N-acetylmuramyl-(pentapeptide)pyrophosphoryl-undecaprenol N-acetylglucosamine transferase | UDP-N-acetyl-D-glucosamine + Undecaprenyl-diphospho-N-acetylmuramoyl-L-alanyl-D-glutamyl-meso-2,6-diaminopimeloyl-D-alanyl-D-alanine -> H+ + Undecaprenyl-diphospho-N-acetylmuramoyl-(N-acetylglucosamine)-L-ala-D-glu-meso-2,6-diaminopimeloyl-D-ala-D-ala + UDP | cytosol | 2.4.1.227 | WP_060916069.1 | -
FACOAL100t2pp: Fatty-acid-CoA ligase (decanoate transport via vectoral Co-A coupling) | ATP [cytosol] + CoA [cytosol] + Decanoate (n-C10:0) [periplasm] + H+ [periplasm] -> AMP [cytosol] + Decanoyl-CoA (n-C10:0CoA) [cytosol] + H+ [cytosol] + Diphosphate [cytosol] | several | - | WP_060915077.1 or WP_060915210.1 or WP_060915468.1 | -
FACOAE100: Fatty-acid-CoA thioesterase (decanoate) | Decanoyl-CoA (n-C10:0CoA) + H2O -> CoA + Decanoate (n-C10:0) + H+ | cytosol | 3.1.2.2 | BWL13_RS07260 | -
FACOAL120t2pp: Fatty-acid-CoA ligase (dodecanoate transport via vectoral Co-A coupling) | ATP [cytosol] + CoA [cytosol] + Dodecanoate (n-C12:0) [periplasm] + H+ [periplasm] -> AMP [cytosol] + Dodecanoyl-CoA (n-C12:0CoA) [cytosol] + H+ [cytosol] + Diphosphate [cytosol] | several | - | WP_060915077.1 or WP_060915210.1 or WP_060915468.1 | -
FACOAE120: Fatty-acid-CoA thioesterase (dodecanoate) | Dodecanoyl-CoA (n-C12:0CoA) + H2O -> CoA + Dodecanoate (n-C12:0) + H+ | cytosol | 3.1.2.2 | BWL13_RS07260 | -
FACOAL140t2pp: Fatty-acid-CoA ligase (tetradecanoate transport via vectoral Co-A coupling) | ATP [cytosol] + CoA [cytosol] + H+ [periplasm] + Tetradecanoate (n-C14:0) [periplasm] -> AMP [cytosol] + H+ [cytosol] + Diphosphate [cytosol] + Tetradecanoyl-CoA (n-C14:0CoA) [cytosol] | several | - | WP_060915077.1 or WP_060915210.1 or WP_060915468.1 | -
FACOAE140: Fatty-acid-CoA thioesterase (tetradecanoate) | H2O + Tetradecanoyl-CoA (n-C14:0CoA) -> CoA + H+ + Tetradecanoate (n-C14:0) | cytosol | 3.1.2.2 | BWL13_RS07260 | -
FACOAL141t2pp: Fatty-acid-CoA ligase (tetradecenoate transport via vectoral Co-A coupling) | ATP [cytosol] + CoA [cytosol] + H+ [periplasm] + Tetradecenoate (n-C14:1) [periplasm] -> AMP [cytosol] + H+ [cytosol] + Diphosphate [cytosol] + Tetradecenoyl-CoA (n-C14:1CoA) [cytosol] | several | - | WP_060915077.1 or WP_060915210.1 or WP_060915468.1 | -
FACOAE141: Fatty-acid-CoA thioesterase (tetradecenoate) | H2O + Tetradecenoyl-CoA (n-C14:1CoA) -> CoA + H+ + Tetradecenoate (n-C14:1) | cytosol | - | BWL13_RS07260 | -
FACOAL160t2pp: Fatty-acid-CoA ligase (hexadecanoate transport via vectoral Co-A coupling) | ATP [cytosol] + CoA [cytosol] + H+ [periplasm] + Hexadecanoate (n-C16:0) [periplasm] -> AMP [cytosol] + H+ [cytosol] + Palmitoyl-CoA (n-C16:0CoA) [cytosol] + Diphosphate [cytosol] | several | - | WP_060915077.1 or WP_060915210.1 or WP_060915468.1 | -
FACOAE160: Fatty-acid-CoA thioesterase (hexadecanoate) | H2O + Palmitoyl-CoA (n-C16:0CoA) -> CoA + H+ + Hexadecanoate (n-C16:0) | cytosol | 3.1.2.22 | BWL13_RS07260 | -
FACOAL161t2pp: Fatty-acid-CoA ligase (hexadecenoate transport via vectoral Co-A coupling) | ATP [cytosol] + CoA [cytosol] + H+ [periplasm] + Hexadecenoate (n-C16:1) [periplasm] -> AMP [cytosol] + H+ [cytosol] + Hexadecenoyl-CoA (n-C16:1CoA) [cytosol] + Diphosphate [cytosol] | several | - | WP_060915077.1 or WP_060915210.1 or WP_060915468.1 | -
FACOAE161: Fatty-acid-CoA thioesterase (hexadecenoate) | H2O + Hexadecenoyl-CoA (n-C16:1CoA) -> CoA + H+ + Hexadecenoate (n-C16:1) | cytosol | - | BWL13_RS07260 | -
FACOAL180t2pp: Fatty-acid-CoA ligase (octadecanoate transport via vectoral Co-A coupling) | ATP [cytosol] + CoA [cytosol] + H+ [periplasm] + Octadecanoate (n-C18:0) [periplasm] -> AMP [cytosol] + H+ [cytosol] + Diphosphate [cytosol] + Stearoyl-CoA (n-C18:0CoA) [cytosol] | several | - | WP_060915077.1 or WP_060915210.1 or WP_060915468.1 | -
FACOAE180: Fatty-acid-CoA thioesterase (octadecanoate) | H2O + Stearoyl-CoA (n-C18:0CoA) -> CoA + H+ + Octadecanoate (n-C18:0) | cytosol | 3.1.2.2 | BWL13_RS07260 | -
FACOAL181t2pp: Fatty-acid-CoA ligase (octadecenoate transport via vectoral Co-A coupling) | ATP [cytosol] + CoA [cytosol] + H+ [periplasm] + Octadecenoate (n-C18:1) [periplasm] -> AMP [cytosol] + H+ [cytosol] + Octadecenoyl-CoA (n-C18:1CoA) [cytosol] + Diphosphate [cytosol] | several | - | WP_060915077.1 or WP_060915210.1 or WP_060915468.1 | -
FACOAE181: Fatty-acid-CoA thioesterase (octadecenoate) | H2O + Octadecenoyl-CoA (n-C18:1CoA) -> CoA + H+ + Octadecenoate (n-C18:1) | cytosol | - | BWL13_RS07260 | -
FACOAL60t2pp: Fatty-acid-CoA ligase (hexanoate transport via vectoral Co-A coupling) | ATP [cytosol] + CoA [cytosol] + H+ [periplasm] + Hexanoate (n-C6:0) [periplasm] -> AMP [cytosol] + H+ [cytosol] + Hexanoyl-CoA (n-C6:0CoA) [cytosol] + Diphosphate [cytosol] | several | - | WP_060915077.1 or WP_060915210.1 or WP_060915468.1 | -
FACOAE60: Fatty-acid-CoA thioesterase (hexanoate) | H2O + Hexanoyl-CoA (n-C6:0CoA) -> CoA + H+ + Hexanoate (n-C6:0) | cytosol | - | BWL13_RS07260 | -
FACOAL80t2pp: Fatty-acid-CoA ligase (octanoate transport via vectoral Co-A coupling) | ATP [cytosol] + CoA [cytosol] + H+ [periplasm] + Octanoate (n-C8:0) [periplasm] -> AMP [cytosol] + H+ [cytosol] + Octanoyl-CoA (n-C8:0CoA) [cytosol] + Diphosphate [cytosol] | several | - | WP_060915077.1 or WP_060915210.1 or WP_060915468.1 | -
FACOAE80: Fatty-acid-CoA thioesterase (octanoate) | H2O + Octanoyl-CoA (n-C8:0CoA) -> CoA + H+ + Octanoate (n-C8:0) | cytosol | - | BWL13_RS07260 | -
G1PACT: Glucosamine-1-phosphate N-acetyltransferase | Acetyl-CoA + D-Glucosamine 1-phosphate -> N-Acetyl-D-glucosamine 1-phosphate + CoA + H+ | cytosol | 2.3.1.157 | WP_036312480.1 | -
UAGDP: UDP-N-acetylglucosamine diphosphorylase | N-Acetyl-D-glucosamine 1-phosphate + H+ + UTP -> Diphosphate + UDP-N-acetyl-D-glucosamine | cytosol | 2.7.7.23 | WP_036312480.1 | -
UAGCVT: UDP-N-acetylglucosamine 1-carboxyvinyltransferase | Phosphoenolpyruvate + UDP-N-acetyl-D-glucosamine -> Phosphate + UDP-N-acetyl-3-O-(1-carboxyvinyl)-D-glucosamine | cytosol | 2.5.1.7 | WP_060915181.1 | -
UAPGR: UDP-N-acetylenolpyruvoylglucosamine reductase | H+ + NADPH + UDP-N-acetyl-3-O-(1-carboxyvinyl)-D-glucosamine -> NADP+ + UDP-N-acetylmuramate | cytosol | 1.3.1.98 | WP_060915536.1 | -
UAMAS: UDP-N-acetylmuramoyl-L-alanine synthetase | L-Alanine + ATP + UDP-N-acetylmuramate -> ADP + H+ + Phosphate + UDP-N-acetylmuramoyl-L-alanine | cytosol | 6.3.2.8 | WP_060916068.1 | -
UAMAGS: UDP-N-acetylmuramoyl-L-alanyl-D-glutamate synthetase | ATP + D-Glutamate + UDP-N-acetylmuramoyl-L-alanine -> ADP + H+ + Phosphate + UDP-N-acetylmuramoyl-L-alanyl-D-glutamate | cytosol | 6.3.2.9 | WP_060916070.1 | -
UAAGDS: UDP-N-acetylmuramoyl-L-alanyl-D-glutamyl-meso-2,6-diaminopimelate synthetase | Meso-2,6-Diaminoheptanedioate + ATP + UDP-N-acetylmuramoyl-L-alanyl-D-glutamate -> ADP + H+ + Phosphate + UDP-N-acetylmuramoyl-L-alanyl-D-gamma-glutamyl-meso-2,6-diaminopimelate | cytosol | 6.3.2.13 | WP_060915308.1 | -
GALUi: UTP-glucose-1-phosphate uridylyltransferase (irreversible) | D-Glucose 1-phosphate + H+ + UTP -> Diphosphate + UDPglucose | cytosol | 2.7.7.9 | WP_036312457.1 | -
UDPGD: UDPglucose 6-dehydrogenase | H2O + 2 NAD+ + UDPglucose -> 3 H+ + 2 NADH + UDP-D-glucuronate | cytosol | 1.1.1.22 | WP_060915984.1 | -
GF6PTA: Glutamine-fructose-6-phosphate transaminase | D-Fructose 6-phosphate + L-Glutamine -> D-Glucosamine 6-phosphate + L-Glutamate | cytosol | 2.6.1.16 | glmS | -
PGAMT: Phosphoglucosamine mutase | D-Glucosamine 1-phosphate <-> D-Glucosamine 6-phosphate | cytosol | 5.4.2.10 | WP_060915024.1 | -
GLUR: Glutamate racemase | D-Glutamate <-> L-Glutamate | cytosol | 5.1.1.3 | murI | -
MI1PP: Myo-inositol 1-phosphatase | H2O + 1D-myo-Inositol 1-phosphate -> Myo-Inositol + Phosphate | cytosol | 3.1.3.25 | WP_060915521.1 | -
UDCPDP: Undecaprenyl-diphosphatase | H2O + Undecaprenyl diphosphate -> H+ + Phosphate + Undecaprenyl phosphate | cytosol | - | BWL13_RS05670 | -
GDPMNP: GDP-mannose phyrophosphatase | GDP-D-mannose + H2O -> GMP + 2 H+ + D-Mannose 1-phosphate | cytosol | 3.6.1.21 | - | -
MAN1PT2: Mannose-1-phosphate guanylyltransferase (GDP) | GDP + H+ + D-Mannose 1-phosphate -> GDP-D-mannose + Phosphate | cytosol | 2.7.7.22 | WP_036312809.1 | -